A KEGG organism pathway
Organism: Chelativorans sp. BNC1 (Prokaryotes > Bacteria > Alphaproteobacteria > Chelativorans)
Genes are placed on KEGG's reference pathway by orthology. The organism may not use every step.

Reaction sequence 1:
Step 1: (S)-Malate <=> Pyruvate + CO2. (S)-Malate + NADP+ <=> Pyruvate + CO2 + NADPH + H+ (R00216, EC 1.1.1.40). Catalysed by malate dehydrogenase (oxaloacetate-decarboxylating)(NADP+): Meso_1536, Meso_4030.
Step 2: Pyruvate => Phosphoenolpyruvate. ATP + Pyruvate + Orthophosphate <=> AMP + Phosphoenolpyruvate + Diphosphate (R00206, EC 2.7.9.1). Catalysed by pyruvate, orthophosphate dikinase: Meso_0772.

Reaction sequence 2 (genes listed for only part of it):
Step 1: CO2 + D-Ribulose 1,5-bisphosphate => 3-Phospho-D-glycerate. Reaction R00024. No gene is listed for this step.
Step 2: 3-Phospho-D-glycerate => 3-Phospho-D-glyceroyl phosphate. ATP + 3-Phospho-D-glycerate <=> ADP + 3-Phospho-D-glyceroyl phosphate (R01512, EC 2.7.2.3). Catalysed by phosphoglycerate kinase: Meso_3437.
Step 3: 3-Phospho-D-glyceroyl phosphate => D-Glyceraldehyde 3-phosphate. D-Glyceraldehyde 3-phosphate + Orthophosphate + NAD+ <=> 3-Phospho-D-glyceroyl phosphate + NADH + H+ (R01061, EC 1.2.1.12, 1.2.1.59). Catalysed by glyceraldehyde 3-phosphate dehydrogenase (phosphorylating): Meso_3439; glyceraldehyde-3-phosphate dehydrogenase (NAD(P)+) (phosphorylating): Meso_3884. Alternatively: D-Glyceraldehyde 3-phosphate + Orthophosphate + NADP+ <=> 3-Phospho-D-glyceroyl phosphate + NADPH + H+ (R01063, EC 1.2.1.59). Catalysed by glyceraldehyde-3-phosphate dehydrogenase (NAD(P)+) (phosphorylating): Meso_3884.
Step 4: D-Glyceraldehyde 3-phosphate <=> Glycerone phosphate (R01015, EC 5.3.1.1). Catalysed by triosephosphate isomerase (TIM): Meso_1636.
Step 5: D-Glyceraldehyde 3-phosphate + Glycerone phosphate => D-Fructose 1,6-bisphosphate. D-Fructose 1,6-bisphosphate <=> Glycerone phosphate + D-Glyceraldehyde 3-phosphate (R01068, EC 4.1.2.13). Catalysed by fructose-bisphosphate aldolase, class I: Meso_3436.
Step 6: D-Fructose 1,6-bisphosphate => D-Fructose 6-phosphate. D-Fructose 1,6-bisphosphate + H2O <=> D-Fructose 6-phosphate + Orthophosphate (R00762, EC 3.1.3.11). Catalysed by fructose-1,6-bisphosphatase II / sedoheptulose-1,7-bisphosphatase: Meso_0989.
Step 7: D-Fructose 6-phosphate + D-Glyceraldehyde 3-phosphate <=> D-Erythrose 4-phosphate + D-Xylulose 5-phosphate (R01067, EC 2.2.1.1). Catalysed by transketolase: Meso_3440, Meso_3617, Meso_3618.
Step 8: D-Erythrose 4-phosphate + Glycerone phosphate => Sedoheptulose 1,7-bisphosphate. Sedoheptulose 1,7-bisphosphate <=> Glycerone phosphate + D-Erythrose 4-phosphate (R01829, EC 4.1.2.13). Catalysed by fructose-bisphosphate aldolase, class I: Meso_3436.
Step 9: From the product of step 7: D-Erythrose 4-phosphate + D-Fructose 6-phosphate => Sedoheptulose 7-phosphate + D-Glyceraldehyde 3-phosphate. Sedoheptulose 7-phosphate + D-Glyceraldehyde 3-phosphate <=> D-Erythrose 4-phosphate + D-Fructose 6-phosphate (R08575, EC 2.2.1.2). Catalysed by transaldolase: Meso_3212.
Step 10: From the product of step 8: Sedoheptulose 1,7-bisphosphate => Sedoheptulose 7-phosphate. Sedoheptulose 1,7-bisphosphate + H2O <=> Sedoheptulose 7-phosphate + Orthophosphate (R01845, EC 3.1.3.11, 3.1.3.37). Catalysed by fructose-1,6-bisphosphatase II / sedoheptulose-1,7-bisphosphatase: Meso_0989.
Step 11: Sedoheptulose 7-phosphate + D-Glyceraldehyde 3-phosphate <=> D-Ribose 5-phosphate + D-Xylulose 5-phosphate (R01641, EC 2.2.1.1). Catalysed by transketolase: Meso_3440, Meso_3617, Meso_3618.
Step 12: D-Ribose 5-phosphate <=> D-Ribulose 5-phosphate (R01056, EC 5.3.1.6). Catalysed by ribose 5-phosphate isomerase A: Meso_1459; ribose 5-phosphate isomerase B: Meso_2515.
Step 13: From the product of step 11: D-Xylulose 5-phosphate => D-Ribulose 5-phosphate. D-Ribulose 5-phosphate <=> D-Xylulose 5-phosphate (R01529, EC 5.1.3.1). Catalysed by ribulose-phosphate 3-epimerase: Meso_0005.
Step 14: D-Ribulose 5-phosphate => D-Ribulose 1,5-bisphosphate. Reaction R01523. No gene is listed for this step.

Further reactions:
- Oxaloacetate => (S)-Malate. (S)-Malate + NAD+ <=> Oxaloacetate + NADH + H+ (R00342, EC 1.1.1.37). Catalysed by malate dehydrogenase: Meso_3395.
- Oxaloacetate => Phosphoenolpyruvate. ATP + Oxaloacetate <=> ADP + Phosphoenolpyruvate + CO2 (R00341, EC 4.1.1.49). Catalysed by phosphoenolpyruvate carboxykinase (ATP): Meso_3502.

Name of this pathway: Carbon fixation in photosynthetic organisms - Chelativorans sp. BNC1
KEGG pathway mes00710
Class: Metabolism > Energy metabolism

Modules complete in this genome:
- CAM (Crassulacean acid metabolism), light (M00169)
